Path2Models BMID000000140593: Pentose phosphate pathway
Organism: Pusillimonas sp. (strain T7-7)
17 reactions and 15 genes.
The model assigns no subsystems; reactions are grouped by the KEGG pathway of their KEGG reaction, so a group may be only a fragment of its pathway. Arrows are two-way because the pipeline did not curate directions.

1. D-fructose-1,6-bisphosphate D-glyceraldehyde-3-phosphate-lyase (glycerone-phosphate-forming) (MNXR2184_i), EC 4.1.2.13
   D-fructofuranose 1,6-bisphosphate(4-) ⇌ D-glyceraldehyde 3-phosphate + glycerone phosphate  (intracellular)
   Genes: PT7_2046
   KEGG R01068, R01070

2. 2-dehydro-3-deoxy-D-gluconate-6-phosphate D-glyceraldehyde-3-phosphate-lyase (MNXR1488_i), EC 4.1.2.-, 4.1.2.14
   pyruvate + D-glyceraldehyde 3-phosphate ⇌ 2-dehydro-3-deoxy-6-phosphonato-D-gluconate(3-)  (intracellular)
   Genes: PT7_0393
   KEGG R05605

3. ATP:2-dehydro-3-deoxy-D-gluconate 6-phosphotransferase (MNXR1485_i), EC 2.7.1.45
   H(+) + 2-dehydro-3-deoxy-6-phosphonato-D-gluconate(3-) + ADP ⇌ ATP + 2-dehydro-3-deoxy-D-gluconate  (intracellular)
   Genes: PT7_0391
   KEGG R01541

4. Sedoheptulose-7-phosphate:D-glyceraldehyde-3-phosphate glycolaldehyde transferase (MNXR56324_i), EC 2.2.1.1
   sedoheptulose 7-phosphate(2-) + D-glyceraldehyde 3-phosphate ⇌ D-xylulose 5-phosphate(2-) + D-ribose 5-phosphate  (intracellular)
   Genes: PT7_2050 or PT7_3272 or PT7_3273
   KEGG R01641

5. ATP:D-ribose-5-phosphate diphosphotransferase (MNXR55861_i), EC 2.7.6.1
   H(+) + AMP + 5-phosphoribosyl diphosphate ⇌ ATP + D-ribose 5-phosphate  (intracellular)
   Genes: PT7_2122
   KEGG R01049

6. D-ribose-5-phosphate aldose-ketose-isomerase (MNXR55894_i), EC 5.3.1.20, 5.3.1.6
   D-ribulose 5-phosphate(2-) ⇌ D-ribose 5-phosphate  (intracellular)
   Genes: PT7_0491
   KEGG R01056

7. D-Ribose 1,5-phosphomutase (MNXR55844_i), EC 5.4.2.2, 5.4.2.7
   alpha-D-ribose 1-phosphate(2-) ⇌ D-ribose 5-phosphate  (intracellular)
   Genes: PT7_2132
   KEGG R01057

8. D-Ribulose-5-phosphate 3-epimerase (MNXR4653_i), EC 5.1.3.1
   D-xylulose 5-phosphate(2-) ⇌ D-ribulose 5-phosphate(2-)  (intracellular)
   Genes: PT7_2531
   KEGG R01529

9. 6-phospho-D-gluconate:NADP+ 2-oxidoreductase (decarboxylating) (MNXR2793_i), EC 1.1.1.-, 1.1.1.44
   CO(2) + D-ribulose 5-phosphate(2-) + NADPH ⇌ 6-phosphonatooxy-D-gluconate + NADP(+)  (intracellular)
   Genes: PT7_1160
   KEGG R01528

10. D-Fructose 6-phosphate:D-glyceraldehyde-3-phosphate glycolaldehyde transferase (MNXR35646_i), EC 2.2.1.1
   D-xylulose 5-phosphate(2-) + D-erythrose 4-phosphate(2-) ⇌ D-glyceraldehyde 3-phosphate + beta-D-fructofuranose 6-phosphate(2-)  (intracellular)
   Genes: PT7_2050 or PT7_3272 or PT7_3273
   KEGG R01067, R01830

11. sedoheptulose-7-phosphate:D-glyceraldehyde-3-phosphate glyceronetransferase (MNXR35645_i), EC 2.2.1.2
   D-erythrose 4-phosphate(2-) + beta-D-fructofuranose 6-phosphate(2-) ⇌ sedoheptulose 7-phosphate(2-) + D-glyceraldehyde 3-phosphate  (intracellular)
   Genes: PT7_0098
   KEGG R01827, R08575

12. D-Fructose-1,6-bisphosphate 1-phosphohydrolase (MNXR39683_i), EC 3.1.3.11
   H2O + D-fructofuranose 1,6-bisphosphate(4-) ⇌ beta-D-fructofuranose 6-phosphate(2-) + phosphate  (intracellular)
   Genes: PT7_1550
   KEGG R00762, R04780

13. alpha-D-Glucose 6-phosphate ketol-isomerase (MNXR35757_i), EC 5.3.1.9
   beta-D-fructofuranose 6-phosphate(2-) ⇌ alpha-D-glucose 6-phosphate(2-)  (intracellular)
   Genes: PT7_3155
   KEGG R02740

14. alpha-D-Glucose 6-phosphate ketol-isomerase (MNXR6501_i), EC 5.1.3.15, 5.3.1.9
   alpha-D-glucose 6-phosphate(2-) ⇌ beta-D-glucose 6-phosphate(2-)  (intracellular)
   Genes: PT7_3155
   KEGG R02739

15. ATP:D-fructose-6-phosphate 1-phosphotransferase (MNXR39694_i), EC 2.7.1.11
   H(+) + D-fructofuranose 1,6-bisphosphate(4-) + ADP ⇌ ATP + beta-D-fructofuranose 6-phosphate(2-)  (intracellular)
   Genes: PT7_1550
   KEGG R00756, R04779

16. ADP:D-fructose-6-phosphate 1-phosphotransferase (MNXR39702_i), EC 2.7.1.146
   H(+) + AMP + D-fructofuranose 1,6-bisphosphate(4-) ⇌ ADP + beta-D-fructofuranose 6-phosphate(2-)  (intracellular)
   Genes: PT7_1550
   KEGG R05805, R09084

17. ATP:ribose-1,5-bisphosphate phosphotransferase (MNXR55872_i), EC 2.7.4.23
   5-phosphoribosyl diphosphate + ADP ⇌ ATP + alpha-D-ribose 1,5-bisphosphate  (intracellular)
   Genes: PT7_1324
   KEGG R06836